Lysine biosynthesis in Streptococcus pneumoniae (strain ATCC BAA-255 / R6)
Subsystem of Path2Models BMID000000140307, a genome-scale metabolic model of Streptococcus pneumoniae (strain ATCC BAA-255 / R6). It holds 18 reactions and 20 genes.
The model assigns no subsystems; reactions are grouped by the KEGG pathway of their KEGG reaction, so a group may be only a fragment of its pathway. Arrows are two-way because the pipeline did not curate directions.

- ATP + L-aspartate(1-) <-> 4-phosphonato-L-aspartic acid(2-) + ADP in the intracellular. ATP:L-aspartate 4-phosphotransferase (EC 2.7.2.4), encoded by spr0374 or MetaCyc_GJC8_382_MONOMER.
- H(+) + 4-phosphonato-L-aspartic acid(2-) + NADPH <-> L-aspartate 4-semialdehyde + NADP(+) + phosphate in the intracellular. L-Aspartate-4-semialdehyde:NADP+ oxidoreductase (phosphorylating) (EC 1.2.1.11), encoded by spr0918 or MetaCyc_GJC8_930_MONOMER.
- H(+) + NADH(2-) + L-aspartate 4-semialdehyde <-> L-homoserine zwitterion + NAD(+) in the intracellular. L-Homoserine:NAD+ oxidoreductase (EC 1.1.1.3), encoded by spr1219.
- H(+) + L-aspartate 4-semialdehyde + NADPH <-> L-homoserine zwitterion + NADP(+) in the intracellular. L-homoserine:NADP+ oxidoreductase (EC 1.1.1.3), encoded by spr1219 or MetaCyc_GJC8_1232_MONOMER.
- H(+) + NADPH + (S)-2,3-dihydrodipicolinate <-> (S)-2,3,4,5-tetrahydrodipicolinate(2-) + NADP(+) in the intracellular. 2,3,4,5-Tetrahydrodipicolinate:NADP+ oxidoreductase (EC 1.3.1.26), encoded by spr1414.
- H(+) + NADH(2-) + (S)-2,3-dihydrodipicolinate <-> (S)-2,3,4,5-tetrahydrodipicolinate(2-) + NAD(+) in the intracellular. 2,3,4,5-Tetrahydrodipicolinate:NAD+ oxidoreductase (EC 1.3.1.26), encoded by spr1414.
- H2O + L-saccharopine + NAD(+) <-> H(+) + NADH(2-) + 2-oxoglutarate + L-lysinium(1+) in the intracellular. N6-(L-1,3-Dicarboxypropyl)-L-lysine:NAD+ oxidoreductase (L-lysine-forming) (EC 1.5.1.7), encoded by spr0820.
- (S)-2-acetamido-6-oxopimelate(2-) + L-glutamate <-> N-acetyl-LL-2,6-diaminopimelate(1-) + 2-oxoglutarate in the intracellular. R04467 (EC 2.6.1.-), encoded by spr0035.
- L-2-succinylamino-6-oxoheptanedioate(3-) + L-glutamate <-> N-(3-carboxylatopropionyl)-LL-2,6-diaminopimelate(2-) + 2-oxoglutarate in the intracellular. N-Succinyl-L-2,6-diaminoheptanedioate:2-oxoglutarate amino-transferase (EC 2.6.1.17), no gene assigned.
- succinate(2-) + (2S,6S)-2,6-diaminopimelic acid dizwitterion <-> N-(3-carboxylatopropionyl)-LL-2,6-diaminopimelate(2-) + H2O in the intracellular. N-Succinyl-LL-2,6-diaminoheptanedioate amidohydrolase (EC 3.5.1.18), encoded by spr0148.
- acetate + (2S,6S)-2,6-diaminopimelic acid dizwitterion <-> N-acetyl-LL-2,6-diaminopimelate(1-) + H2O in the intracellular. N6-Acetyl-LL-2,6-diaminoheptanedioate amidohydrolase (EC 3.5.1.47), encoded by spr1906.
- H(+) + meso-2,6-diaminopimelic acid dizwitterion <-> CO(2) + L-lysinium(1+) in the intracellular. meso-2,6-diaminoheptanedioate carboxy-lyase (L-lysine-forming) (EC 4.1.1.20), encoded by spr1792 or MetaCyc_GJC8_1829_MONOMER.
- H2O + (S)-2,3,4,5-tetrahydrodipicolinate(2-) + succinyl-CoA(5-) <-> CoA + L-2-succinylamino-6-oxoheptanedioate(3-) in the intracellular. Succinyl-CoA:2,3,4,5-tetrahydropyridine-2,6-dicarboxylate N-succinyltransferase (EC 2.3.1.117), encoded by spr1907.
- H(+) + H2O + (S)-2,3,4,5-tetrahydrodipicolinate(2-) <-> (S)-2-amino-6-oxopimelate in the intracellular. R04336 (EC 3.5.99.-), no gene assigned.
- pyruvate + L-aspartate 4-semialdehyde <-> H(+) + H2O + (4S)-4-hydroxy-2,3,4,5-tetrahydro-(2S)-dipicolinate in the intracellular. L-aspartate-4-semialdehyde hydro-lyase [adding pyruvate and cyclizing; (2S,4S)-4-hydroxy-2,3,4,5-tetrahydrodipicolinate-forming] (EC 4.3.3.-, 4.3.3.7), encoded by spr0919 or MetaCyc_GJC8_931_MONOMER.
- H(+) + UDP-N-acetylmuramoyl-L-alanyl-D-glutamyl-6-carboxy-L-lysyl-D-alanyl-D-alanine + ADP + phosphate <-> UDP-N-acetylmuramoyl-L-alanyl-D-gamma-glutamyl-meso-2,6-diaminoheptanedioate(4-) + ATP + D-alanyl-D-alanine in the intracellular. UDP-N-acetylmuramoyl-L-alanyl-D-glutamyl-meso-2,6-diaminoheptanedioate:D-alanyl-D-alanine ligase(ADP-forming) (EC 6.3.2.10, 6.3.2.15), encoded by spr1514 or MetaCyc_GJC8_1528_MONOMER.
- H(+) + UDP-N-acetylmuramoyl-L-alanyl-D-gamma-glutamyl-meso-2,6-diaminoheptanedioate(4-) + ADP + phosphate <-> ATP + meso-2,6-diaminopimelic acid dizwitterion + UDP-N-acetylmuramoyl-L-alanyl-D-glutamate(4-) in the intracellular. UDP-N-acetylmuramoyl-L-alanyl-D-glutamate:(L)-meso-2,6-diaminoheptanedioate gamma-ligase (ADP-forming) (EC 6.3.2.13), encoded by spr1443 or MetaCyc_GJC8_1397_MONOMER.
- (2S,6S)-2,6-diaminopimelic acid dizwitterion <-> meso-2,6-diaminopimelic acid dizwitterion in the intracellular. LL-2,6-Diaminoheptanedioate 2-epimerase (EC 5.1.1.7), no gene assigned.